Cardiolipin Biosynthesis CL(20:5(5Z,8Z,11Z,14Z,17Z)/14:0/22:5(4Z,7Z,10Z,13Z,16Z)/22:6(4Z,7Z,10Z,13Z,16Z,19Z)) (SMP0229516)

Organism: Homo sapiens
Category: Metabolite Pathway / Metabolic

Summary
Cardiolipin (CL) is an important component of the inner mitochondrial membrane where it constitutes about 20% of the total lipid composition. It is essential for the optimal function of numerous enzymes that are involved in mitochondrial energy metabolism (Wikipedia). Cardiolipin biosynthesis occurs mainly in the mitochondria, but there also exists an alternative synthesis route for CDP-diacylglycerol that takes place in the endoplasmic reticulum. This second route may supplement this pathway. All membrane-localized enzymes are coloured dark green in the image. First, dihydroxyacetone phosphate (or glycerone phosphate) from glycolysis is used by the cytosolic enzyme glycerol-3-phosphate dehydrogenase [NAD(+)] to synthesize sn-glycerol 3-phosphate. Second, the mitochondrial outer membrane enzyme glycerol-3-phosphate acyltransferase esterifies an acyl-group to the sn-1 position of sn-glycerol 3-phosphate to form 1-acyl-sn-glycerol 3-phosphate (lysophosphatidic acid or LPA). Third, the enzyme 1-acyl-sn-glycerol-3-phosphate acyltransferase converts LPA into phosphatidic acid (PA or 1,2-diacyl-sn-glycerol 3-phosphate) by esterifying an acyl-group to the sn-2 position of the glycerol backbone. PA is then transferred to the inner mitochondrial membrane to continue cardiolipin synthesis. Fourth, magnesium-dependent phosphatidate cytidylyltransferase catalyzes the conversion of PA into CDP-diacylglycerol. Fifth, CDP-diacylglycerol--glycerol-3-phosphate 3-phosphatidyltransferase synthesizes phosphatidylglycerophosphate (PGP). Sixth, phosphatidylglycerophosphatase and protein-tyrosine phosphatase dephosphorylates PGP to form phosphatidylglycerol (PG). Last, cardiolipin synthase catalyzes the synthesis of cardiolipin by transferring a phosphatidyl group from a second CDP-diacylglycerol to PG. It requires a divalent metal cation cofactor.

Reactions among these elements
1. Dihydroxyacetone phosphate + NADH => Glycerol 3-phosphate + NAD; catalyst: Glycerol-3-phosphate dehydrogenase [NAD(+)], cytoplasmic (GPD1)
2. Eicosapentaenoyl-CoA + Glycerol 3-phosphate => Coenzyme A + LysoPA(20:5(5Z,8Z,11Z,14Z,17Z)/0:0); catalyst: Glycerol-3-phosphate acyltransferase (GPAM)

Proteins
Glycerol-3-phosphate dehydrogenase [NAD(+)], cytoplasmic (GPD1, P21695); 1-Acyl-sn-glycerol-3-phosphate acyltransferase epsilon (AGPAT5, Q9NUQ2); Phosphatidate cytidylyltransferase 2 (CDS2, O95674); CDP-diacylglycerol--glycerol-3-phosphate 3-phosphatidyltransferase, mitochondrial (PGS1, Q32NB8); Phosphatidylglycerophosphatase and protein-tyrosine phosphatase 1 (PTPMT1, Q8WUK0); Cardiolipin synthase (CRLS1, Q9UJA2); Glycerol-3-phosphate acyltransferase

Genes in the diagram
GPAM

Metabolites
CDP-DG(22:5(4Z,7Z,10Z,13Z,16Z)/22:6(4Z,7Z,10Z,13Z,16Z,19Z)); Coenzyme A; Cytidine monophosphate; Cytidine triphosphate; Dihydroxyacetone phosphate; Eicosapentaenoyl-CoA; Glycerol 3-phosphate; Hydrogen Ion; LysoPA(20:5(5Z,8Z,11Z,14Z,17Z)/0:0); NAD; NADH; PA(20:5(5Z,8Z,11Z,14Z,17Z)/14:0); PG(16:0/16:0); Phosphate; Pyrophosphate; Tetradecanoyl-CoA ; Water

References
PMID 16678169, PMID 21173190, PMID 22409430, PMID 16460752, PMID 24549054, PMID 7772607, PMID 14702039, PMID 17974005